Lactobacillus fuchuensis DSM 14340 = JCM 11249 (Tjmoutinho/Lactobacillus): Valine, leucine and isoleucine degradation
Organism: Latilactobacillus fuchuensis DSM 14340 = JCM 11249
4 reactions and 1 gene.
The model file names no subsystems; reactions are grouped by the subsystem or pathway that their identifiers have in BiGG, VMH, KEGG or MetaCyc, so a group may be only a fragment of its pathway.

1. acetyl-CoA:propanoyl-CoA 2-C-acetyltransferase, EC 2.3.1.16, 2.3.1.9
   Acetyl-CoA + Propionyl-CoA ⇌ CoA + 2-Methylacetoacetyl-CoA  (cytosol)
   Genes: 1423747_._3_._peg_._1397

2. (2S,3S)-3-hydroxy-2-methylbutanoyl-CoA:NAD+ oxidoreductase, EC 1.1.1.178, 1.1.1.35
   NADH + H+ + 2-Methylacetoacetyl-CoA → NAD + 2-methyl-3-hydroxy-butyryl-CoA  (cytosol)

3. (2S,3S)-3-Hydroxy-2-methylbutanoyl-CoA hydro-liase, EC 4.2.1.17
   2-methyl-3-hydroxy-butyryl-CoA → H2O + Tiglyl-CoA  (cytosol)

4. L-Leucine:2-oxoglutarate aminotransferase, EC 2.6.1.42, 2.6.1.6, 2.6.1.67
   2-Oxoglutarate + L-Leucine → L-Glutamate + 4MOP  (cytosol)